AGORA2 Salmonella enterica subsp enterica serovar Kentucky str CVM29188: Lysine metabolism
Organism: Salmonella enterica subsp enterica serovar Kentucky str CVM29188
22 reactions and 25 genes.

1. 2-oxodipate:lipoamide 2-oxidoreductase(decarboxylating and acceptor-succinylating) (2OXOADOX)
   2-oxoadipate(2-) + CoA + NAD+ -> CO2 + glutaryl-CoA(5-) + NADH  (cytosol)
   Genes: WP_000972967.1

2. Lysine biosynthesis AAA pathway 2/AcetylCoA to Lysine (ACCOALYS2)
   N2-Acetyl-L-aminoadipyl-delta-phosphate + NADPH -> N2-Acetyl-L-aminoadipate semialdehyde + NADP+ + phosphate  (cytosol)
   Genes: SEKA_RS21105 or WP_000799940.1 or WP_001289141.1

3. N2-(D-1-carboxylethyl)-L-lysine:NADP+ oxidoreductase (L-lysine-forming) (CELYSOR)
   H2O + Lysopine + NADP+ <-> H+ + L-lysine + NADPH + Pyruvate  (cytosol)
   Genes: SEKA_RS27915 or WP_000412193.1

4. Lysine 2,3-aminomutase (EC 5.4.3.2) (LYSAM)
   L-lysine <-> (3S)-3,6-Diaminohexanoate  (cytosol)
   Genes: SEKA_RS24840

5. lysine decarboxylase (LYSDC), EC 4.1.1.18
   H+ + L-lysine -> 1,5-Diaminopentane + CO2  (cytosol)
   Genes: (WP_001278580.1 or WP_000978689.1) or SEKA_RS16955 or SEKA_RS27195

6. Cadaverine aminotranferase (DAPAT)
   1,5-Diaminopentane + 2-Oxoglutarate -> L-glutamate + H2O + H+ + Piperideine  (cytosol)

7. 5-aminopentanoate:2-oxoglutarate aminotransferase (APTNAT), EC 2.6.1.48
   5-Aminopentanoate + 2-Oxoglutarate <-> L-glutamate + 5-Oxopentanoate  (cytosol)

8. succinyldiaminopimelate transaminase (SDPTA), EC 2.6.1.17
   2-Oxoglutarate + N-Succinyl-LL-2,6-diaminoheptanedioate <-> L-glutamate + N-Succinyl-2-L-amino-6-oxoheptanedioate  (cytosol)
   Genes: 439842.1.3241_8.peg

9. glutarate-semialdehyde:NAD+ oxidoreductase (OXPTNDH), EC 1.2.1.20
   H2O + NAD+ + 5-Oxopentanoate <-> Glutarate + 2 H+ + NADH  (cytosol)

10. glutaryl-CoA synthetase (GLCOAS), EC 6.2.1.6
   ATP + CoA + Glutarate -> ADP + glutaryl-CoA(5-) + phosphate  (cytosol)

11. Piperideine dehydrogenase (PPRDNDH), EC 1.5.1
   2 H2O + NAD+ + Piperideine -> 5-Aminopentanoate + H+ + NADH  (cytosol)

12. Lysine racemase (LYSR)
   L-lysine <-> D-lysine  (cytosol)
   Genes: SEKA_RS23160 or SEKA_RS16085

13. D-2,6-Diaminohexanoic acid 5,6-aminomutase (DAHAM)
   D-lysine <-> 2,5-Diaminohexanoate  (cytosol)
   Genes: WP_000045249.1

14. 4-hydroxy-tetrahydrodipicolinate synthase (4HTHDS)
   L-Aspartate 4-semialdehyde + Pyruvate <-> 4-hydroxy-tetrahydrodipicolinate + H2O + H+  (cytosol)
   Genes: 439842.1.2295.peg

15. 4-hydroxy-tetrahydrodipicolinate reductase (4HTHDR)
   4-hydroxy-tetrahydrodipicolinate + H+ + NADH <-> H2O + NAD+ + 2,3,4,5-Tetrahydrodipicolinate  (cytosol)
   Genes: 439842.1.4448.peg

16. tetrahydrodipicolinate succinylase (THDPS), EC 2.3.1.117
   H2O + Succinyl-CoA + 2,3,4,5-Tetrahydrodipicolinate -> CoA + N-Succinyl-2-L-amino-6-oxoheptanedioate  (cytosol)
   Genes: 439842.1.4623.peg

17. N-acetyl-L,L-diaminopimelate deacetylase (DAPDA), EC 3.5.1.47
   H2O + N6-Acetyl-LL-2,6-diaminoheptanedioate <-> LL-2,6-Diaminoheptanedioate + Acetate  (cytosol)
   Genes: 439842.1.3723_17.peg

18. diaminopimelate epimerase (DAPE), EC 5.1.1.7
   LL-2,6-Diaminoheptanedioate <-> meso-2,6-Diaminoheptanedioate  (cytosol)
   Genes: SEKA_RS23000 or WP_001160671.1

19. diaminopimelate decarboxylase (DAPDC), EC 4.1.1.20
   meso-2,6-Diaminoheptanedioate + H+ -> CO2 + L-lysine  (cytosol)
   Genes: 439842.1.2009_21.peg or 439842.1.2167_21.peg

20. HMR 6975 (HMR_6975), EC 2.1.1.43
   S-Adenosyl-L-methionine + Peptidyl-L-lysine -> Protein N6-Methyl-L-Lysine + S-Adenosyl-L-homocysteine  (cytosol)
   Genes: SEKA_RS15525

21. S-Adenosyl-L-Methionine:Cytochrome-C-L-Lysine N6-Methyltransferase (HMR_6976), EC 2.1.1.43
   Protein N6-Methyl-L-Lysine + S-Adenosyl-L-methionine -> Protein N6,N6-dimethyl-L-lysine + S-Adenosyl-L-homocysteine  (cytosol)
   Genes: SEKA_RS15525

22. succinyl-diaminopimelate desuccinylase (SDPDS), EC 3.5.1.18
   H2O + N-Succinyl-LL-2,6-diaminoheptanedioate -> LL-2,6-Diaminoheptanedioate + Succinate  (cytosol)
   Genes: 439842.1.2289.peg